AGORA2 Escherichia coli KTE41: Transport, periplasmatic (part 6 of 6)
Organism: Escherichia coli KTE41
1144 reactions.

964. Glucuronate transport in via proton symport SCH 488128, periplasmatic (SCH_488128t2pp)
   H+ [periplasm] + SCH 488128 [periplasm] → H+ [cytosol] + SCH 488128 [cytosol]

965. SCH 57871 Glucuronide diffusion extracellular to periplasm (SCH_57871_GLCtex)
   SCH 57871 Glucuronide [extracellular space] ⇌ SCH 57871 Glucuronide [periplasm]

966. Glucuronate transport in via proton symport SCH 57871 Glucuronide, periplasmatic (SCH_57871_GLCt2pp)
   H+ [periplasm] + SCH 57871 Glucuronide [periplasm] → H+ [cytosol] + SCH 57871 Glucuronide [cytosol]

967. beta-glucuronidase reaction product export SCH 57871, periplasmatic (SCH_57871tepp)
   SCH 57871 [cytosol] → SCH 57871 [periplasm]

968. SCH 57871 diffusion extracellular to periplasm (SCH_57871tex)
   SCH 57871 [extracellular space] ⇌ SCH 57871 [periplasm]

969. selenite diffusion extracellular to periplasm (SELNItex)
   selenite [extracellular space] ⇌ selenite [periplasm]

970. selenate diffusion extracellular to periplasm (SELtex)
   selenate [extracellular space] ⇌ selenate [periplasm]

971. D-serine diffusion extracellular to periplasm (SER_Dtex)
   D-serine [extracellular space] ⇌ D-serine [periplasm]

972. d_Serine transport via proton symport, periplasmatic (DSERt2rpp)
   H+ [periplasm] + D-serine [periplasm] ⇌ H+ [cytosol] + D-serine [cytosol]

973. L-serine diffusion extracellular to periplasm (SER_Ltex)
   L-serine [extracellular space] ⇌ L-serine [periplasm]

974. Major Facilitator (Mfs) Tcdb:2.A.18.8.1, periplasmatic (r2471pp)
   H+ [periplasm] + L-serine [periplasm] → H+ [cytosol] + L-serine [cytosol]

975. Major Facilitator (Mfs) Tcdb:2.A.1.44.1, periplasmatic (r2526pp)
   L-serine [periplasm] ⇌ L-serine [cytosol]

976. Nw 1689 Acyl Glucuronide diffusion extracellular to periplasm (SFND_1689_GLCtex)
   Nw 1689 Acyl Glucuronide [extracellular space] ⇌ Nw 1689 Acyl Glucuronide [periplasm]

977. Glucuronate transport in via proton symport Nw 1689 Acyl Glucuronide, periplasmatic (SFND_1689_GLCt2pp)
   H+ [periplasm] + Nw 1689 Acyl Glucuronide [periplasm] → H+ [cytosol] + Nw 1689 Acyl Glucuronide [cytosol]

978. beta-glucuronidase reaction product export Nw 1689 (N-Dealkylated Safinamide), periplasmatic (SFND_1689tepp)
   Nw 1689 (N-Dealkylated Safinamide) [cytosol] → Nw 1689 (N-Dealkylated Safinamide) [periplasm]

979. Nw 1689 (N-Dealkylated Safinamide) diffusion extracellular to periplasm (SFND_1689tex)
   Nw 1689 (N-Dealkylated Safinamide) [extracellular space] ⇌ Nw 1689 (N-Dealkylated Safinamide) [periplasm]

980. Sulfathiazole Glucuronide diffusion extracellular to periplasm (SFTZ_GLCtex)
   Sulfathiazole Glucuronide [extracellular space] ⇌ Sulfathiazole Glucuronide [periplasm]

981. Glucuronate transport in via proton symport Sulfathiazole Glucuronide, periplasmatic (SFTZ_GLCt2pp)
   H+ [periplasm] + Sulfathiazole Glucuronide [periplasm] → H+ [cytosol] + Sulfathiazole Glucuronide [cytosol]

982. beta-glucuronidase reaction product export Sulfathiazole, periplasmatic (SFTZtepp)
   Sulfathiazole [cytosol] → Sulfathiazole [periplasm]

983. Sulfathiazole diffusion extracellular to periplasm (SFTZtex)
   Sulfathiazole [extracellular space] ⇌ Sulfathiazole [periplasm]

984. Siroheme diffusion extracellular to periplasm (SHEMEtex)
   Siroheme [extracellular space] ⇌ Siroheme [periplasm]

985. Siroheme transport via ABC system, periplasmatic (SHEMEabcpp)
   ATP [cytosol] + H2O [cytosol] + Siroheme [periplasm] → ADP [cytosol] + H+ [cytosol] + phosphate [cytosol] + Siroheme [cytosol]

986. simvastatin-acyl-glucuronide diffusion extracellular to periplasm (SIMVGLUCtex)
   simvastatin-acyl-glucuronide [extracellular space] ⇌ simvastatin-acyl-glucuronide [periplasm]

987. Glucuronate transport in via proton symport simvastatin-acyl-glucuronide, periplasmatic (SIMVGLUCt2pp)
   H+ [periplasm] + simvastatin-acyl-glucuronide [periplasm] → H+ [cytosol] + simvastatin-acyl-glucuronide [cytosol]

988. 2-Sulfamoylacetylphenol Glucuronide diffusion extracellular to periplasm (SMAP_GLCtex)
   2-Sulfamoylacetylphenol Glucuronide [extracellular space] ⇌ 2-Sulfamoylacetylphenol Glucuronide [periplasm]

989. Glucuronate transport in via proton symport 2-Sulfamoylacetylphenol Glucuronide, periplasmatic (SMAP_GLCt2pp)
   H+ [periplasm] + 2-Sulfamoylacetylphenol Glucuronide [periplasm] → H+ [cytosol] + 2-Sulfamoylacetylphenol Glucuronide [cytosol]

990. beta-glucuronidase reaction product export 2-Sulfamoylacetylphenol, periplasmatic (SMAPtepp)
   2-Sulfamoylacetylphenol [cytosol] → 2-Sulfamoylacetylphenol [periplasm]

991. 2-Sulfamoylacetylphenol diffusion extracellular to periplasm (SMAPtex)
   2-Sulfamoylacetylphenol [extracellular space] ⇌ 2-Sulfamoylacetylphenol [periplasm]

992. beta-glucuronidase reaction product export simvastatin dihydroxy acid form, periplasmatic (SMVACIDtepp)
   simvastatin dihydroxy acid form [cytosol] → simvastatin dihydroxy acid form [periplasm]

993. simvastatin dihydroxy acid form diffusion extracellular to periplasm (SMVACIDtex)
   simvastatin dihydroxy acid form [extracellular space] ⇌ simvastatin dihydroxy acid form [periplasm]

994. SN38 glucuronide diffusion extracellular to periplasm (SN38Gtex)
   SN38 glucuronide [extracellular space] ⇌ SN38 glucuronide [periplasm]

995. Glucuronate transport in via proton symport SN38 glucuronide, periplasmatic (SN38Gt2pp)
   H+ [periplasm] + SN38 glucuronide [periplasm] → H+ [cytosol] + SN38 glucuronide [cytosol]

996. beta-glucuronidase reaction product export SN-38 (active metabolite of irinotecan), periplasmatic (SN38tepp)
   SN-38 [cytosol] → SN-38 [periplasm]

997. SN-38 diffusion extracellular to periplasm (SN38tex)
   SN-38 [extracellular space] ⇌ SN-38 [periplasm]

998. sulfate diffusion extracellular to periplasm (SO4tex)
   sulfate [extracellular space] ⇌ sulfate [periplasm]

999. sulfate transport in via proton symport, periplasmatic (SO4t2pp)
   H+ [periplasm] + sulfate [periplasm] ⇌ H+ [cytosol] + sulfate [cytosol]

1000. sulfate transport via ABC system, periplasmatic (SULabcpp), EC 3.6.3.25
   ATP [cytosol] + H2O [cytosol] + sulfate [periplasm] → ADP [cytosol] + H+ [cytosol] + phosphate [cytosol] + sulfate [cytosol]

1001. Spermidine diffusion extracellular to periplasm (SPMDtex)
   Spermidine [extracellular space] ⇌ Spermidine [periplasm]

1002. spermidine transport via ABC system, periplasmatic (SPMDabcpp), EC 3.6.3.31
   ATP [cytosol] + H2O [cytosol] + Spermidine [periplasm] → ADP [cytosol] + H+ [cytosol] + phosphate [cytosol] + Spermidine [cytosol]

1003. Sulfinpyrazone Glucuronide diffusion extracellular to periplasm (SPZ_GLCtex)
   Sulfinpyrazone Glucuronide [extracellular space] ⇌ Sulfinpyrazone Glucuronide [periplasm]

1004. Glucuronate transport in via proton symport Sulfinpyrazone Glucuronide, periplasmatic (SPZ_GLCt2pp)
   H+ [periplasm] + Sulfinpyrazone Glucuronide [periplasm] → H+ [cytosol] + Sulfinpyrazone Glucuronide [cytosol]

1005. Sulfinpyrazone Sulfone Glucuronide diffusion extracellular to periplasm (SPZ_SFN_GLCtex)
   Sulfinpyrazone Sulfone Glucuronide [extracellular space] ⇌ Sulfinpyrazone Sulfone Glucuronide [periplasm]

1006. Glucuronate transport in via proton symport Sulfinpyrazone Sulfone Glucuronide, periplasmatic (SPZ_SFN_GLCt2pp)
   H+ [periplasm] + Sulfinpyrazone Sulfone Glucuronide [periplasm] → H+ [cytosol] + Sulfinpyrazone Sulfone Glucuronide [cytosol]

1007. beta-glucuronidase reaction product export Sulfinpyrazone Sulfone, periplasmatic (SPZ_SFNtepp)
   Sulfinpyrazone Sulfone [cytosol] → Sulfinpyrazone Sulfone [periplasm]

1008. Sulfinpyrazone Sulfone diffusion extracellular to periplasm (SPZ_SFNtex)
   Sulfinpyrazone Sulfone [extracellular space] ⇌ Sulfinpyrazone Sulfone [periplasm]

1009. beta-glucuronidase reaction product export Sulfinpyrazone, periplasmatic (SPZtepp)
   Sulfinpyrazone [cytosol] → Sulfinpyrazone [periplasm]

1010. Sulfinpyrazone diffusion extracellular to periplasm (SPZtex)
   Sulfinpyrazone [extracellular space] ⇌ Sulfinpyrazone [periplasm]

1011. Sitagliptin M3 (Ether Glucuronide Conjugate Of A Hydroxylated Derivative) diffusion extracellular to periplasm (STG_M3tex)
   Sitagliptin M3 (Ether Glucuronide Conjugate Of A Hydroxylated Derivative) [extracellular space] ⇌ Sitagliptin M3 (Ether Glucuronide Conjugate Of A Hydroxylated Derivative) [periplasm]

1012. Glucuronate transport in via proton symport Sitagliptin M3 (Ether Glucuronide Conjugate Of A Hydroxylated Derivative), periplasm... <Preview truncated at 128 characters> (STG_M3t2pp)
   H+ [periplasm] + Sitagliptin M3 (Ether Glucuronide Conjugate Of A Hydroxylated Derivative) [periplasm] → H+ [cytosol] + Sitagliptin M3 (Ether Glucuronide Conjugate Of A Hydroxylated Derivative) [cytosol]

1013. Sitagliptin M4 (N-Carbomyl Glucuronide Conjugate) diffusion extracellular to periplasm (STG_M4tex)
   Sitagliptin M4 (N-Carbomyl Glucuronide Conjugate) [extracellular space] ⇌ Sitagliptin M4 (N-Carbomyl Glucuronide Conjugate) [periplasm]

1014. Glucuronate transport in via proton symport Sitagliptin M4 (N-Carbomyl Glucuronide Conjugate), periplasmatic (STG_M4t2pp)
   H+ [periplasm] + Sitagliptin M4 (N-Carbomyl Glucuronide Conjugate) [periplasm] → H+ [cytosol] + Sitagliptin M4 (N-Carbomyl Glucuronide Conjugate) [cytosol]

1015. beta-glucuronidase reaction product export Sitagliptin, periplasmatic (STGtepp)
   Sitagliptin [cytosol] → Sitagliptin [periplasm]

1016. Sitagliptin diffusion extracellular to periplasm (STGtex)
   Sitagliptin [extracellular space] ⇌ Sitagliptin [periplasm]

1017. Sucrose diffusion extracellular to periplasm (SUCRtex)
   Sucrose [extracellular space] ⇌ Sucrose [periplasm]

1018. sucrose transport via PEP:Pyr PTS, periplasmatic (SUCptspp)
   Phosphoenolpyruvate [cytosol] + Sucrose [periplasm] → Pyruvate [cytosol] + Sucrose 6-phosphate [cytosol]

1019. sulfoacetate diffusion extracellular to periplasm (SULFACtex)
   sulfoacetate [extracellular space] ⇌ sulfoacetate [periplasm]

1020. sulfoacetate transport via ABC system, periplasmatic (SULFACabcpp)
   ATP [cytosol] + H2O [cytosol] + sulfoacetate [periplasm] → ADP [cytosol] + H+ [cytosol] + phosphate [cytosol] + sulfoacetate [cytosol]

1021. S-4-Hydroxywarfarin Glucuronate diffusion extracellular to periplasm (S_4OH_WARF_GLCtex)
   S-4-Hydroxywarfarin Glucuronate [extracellular space] ⇌ S-4-Hydroxywarfarin Glucuronate [periplasm]

1022. Glucuronate transport in via proton symport S-4-Hydroxywarfarin Glucuronate, periplasmatic (S_4OH_WARF_GLCt2pp)
   S-4-Hydroxywarfarin Glucuronate [periplasm] + H+ [periplasm] → S-4-Hydroxywarfarin Glucuronate [cytosol] + H+ [cytosol]

1023. beta-glucuronidase reaction product export S-4-Hydroxywarfarin, periplasmatic (S_4OH_WARFtepp)
   S-4-Hydroxywarfarin [cytosol] → S-4-Hydroxywarfarin [periplasm]

1024. S-4-Hydroxywarfarin diffusion extracellular to periplasm (S_4OH_WARFtex)
   S-4-Hydroxywarfarin [extracellular space] ⇌ S-4-Hydroxywarfarin [periplasm]

1025. S-6-Hydroxywarfarin Glucuronate diffusion extracellular to periplasm (S_6OH_WARF_GLCtex)
   S-6-Hydroxywarfarin Glucuronate [extracellular space] ⇌ S-6-Hydroxywarfarin Glucuronate [periplasm]

1026. Glucuronate transport in via proton symport S-6-Hydroxywarfarin Glucuronate, periplasmatic (S_6OH_WARF_GLCt2pp)
   S-6-Hydroxywarfarin Glucuronate [periplasm] + H+ [periplasm] → S-6-Hydroxywarfarin Glucuronate [cytosol] + H+ [cytosol]

1027. beta-glucuronidase reaction product export S-6-Hydroxywarfarin, periplasmatic (S_6OH_WARFtepp)
   S-6-Hydroxywarfarin [cytosol] → S-6-Hydroxywarfarin [periplasm]

1028. S-6-Hydroxywarfarin diffusion extracellular to periplasm (S_6OH_WARFtex)
   S-6-Hydroxywarfarin [extracellular space] ⇌ S-6-Hydroxywarfarin [periplasm]

1029. D-Tagaturonate diffusion extracellular to periplasm (TAGURtex)
   D-Tagaturonate [extracellular space] ⇌ D-Tagaturonate [periplasm]

1030. D-Tagaturonate transport via ABC system, periplasmatic (TAGURabcpp)
   ATP [cytosol] + H2O [cytosol] + D-Tagaturonate [periplasm] → ADP [cytosol] + H+ [cytosol] + phosphate [cytosol] + D-Tagaturonate [cytosol]

1031. N-(2-Methyl-3-Chlorophenyl)-Anthranilic Acid diffusion extracellular to periplasm (TATtex)
   N-(2-Methyl-3-Chlorophenyl)-Anthranilic Acid [extracellular space] ⇌ N-(2-Methyl-3-Chlorophenyl)-Anthranilic Acid [periplasm]

1032. Glucuronate transport in via proton symport N-(2-Methyl-3-Chlorophenyl)-Anthranilic Acid, periplasmatic (TATt2pp)
   H+ [periplasm] + N-(2-Methyl-3-Chlorophenyl)-Anthranilic Acid [periplasm] → H+ [cytosol] + N-(2-Methyl-3-Chlorophenyl)-Anthranilic Acid [cytosol]

1033. Taurine diffusion extracellular to periplasm (TAURtex)
   Taurine [extracellular space] ⇌ Taurine [periplasm]

1034. taurine transport via ABC system, periplasmatic (TAURabcpp), EC 3.6.3.36
   ATP [cytosol] + H2O [cytosol] + Taurine [periplasm] → ADP [cytosol] + H+ [cytosol] + phosphate [cytosol] + Taurine [cytosol]

1035. Troglitazone Glucuronide diffusion extracellular to periplasm (TGZ_GLCtex)
   Troglitazone Glucuronide [extracellular space] ⇌ Troglitazone Glucuronide [periplasm]

1036. Glucuronate transport in via proton symport Troglitazone Glucuronide, periplasmatic (TGZ_GLCt2pp)
   H+ [periplasm] + Troglitazone Glucuronide [periplasm] → H+ [cytosol] + Troglitazone Glucuronide [cytosol]

1037. beta-glucuronidase reaction product export Troglitazone, periplasmatic (TGZtepp)
   Troglitazone [cytosol] → Troglitazone [periplasm]

1038. Troglitazone diffusion extracellular to periplasm (TGZtex)
   Troglitazone [extracellular space] ⇌ Troglitazone [periplasm]

1039. Tetrahydrofolate secretion, periplasmatic (THFtepp)
   5,6,7,8-Tetrahydrofolate [cytosol] → 5,6,7,8-Tetrahydrofolate [periplasm]

1040. 5,6,7,8-Tetrahydrofolate diffusion extracellular to periplasm (THFtex)
   5,6,7,8-Tetrahydrofolate [extracellular space] ⇌ 5,6,7,8-Tetrahydrofolate [periplasm]

1041. Thiamin diffusion extracellular to periplasm (THMtex)
   Thiamin [extracellular space] ⇌ Thiamin [periplasm]

1042. thiamine transport via ABC system, periplasmatic (THMabcpp)
   ATP [cytosol] + H2O [cytosol] + Thiamin [periplasm] → ADP [cytosol] + H+ [cytosol] + phosphate [cytosol] + Thiamin [cytosol]

1043. Thiamine export via diffusion, periplasmatic (THMtepp)
   Thiamin [cytosol] → Thiamin [periplasm]

1044. L-threonine diffusion extracellular to periplasm (THR_Ltex)
   L-threonine [extracellular space] ⇌ L-threonine [periplasm]

1045. L-threonine reversible transport via proton symport, periplasmatic (THRt2rpp)
   H+ [periplasm] + L-threonine [periplasm] ⇌ H+ [cytosol] + L-threonine [cytosol]

1046. beta-glucuronidase reaction product export thiomethyl-sulphoxide-conjugate-acetaminophen, periplasmatic (THSACMPtepp)
   thiomethyl-sulphoxide-conjugate-acetaminophen [cytosol] → thiomethyl-sulphoxide-conjugate-acetaminophen [periplasm]

1047. thiomethyl-sulphoxide-conjugate-acetaminophen diffusion extracellular to periplasm (THSACMPtex)
   thiomethyl-sulphoxide-conjugate-acetaminophen [extracellular space] ⇌ thiomethyl-sulphoxide-conjugate-acetaminophen [periplasm]

1048. Thymidine diffusion extracellular to periplasm (THYMDtex)
   Thymidine [extracellular space] ⇌ Thymidine [periplasm]

1049. Thymidine Transport in via Proton Symport Reversible, periplasmatic (THMDt2rpp)
   H+ [periplasm] + Thymidine [periplasm] ⇌ H+ [cytosol] + Thymidine [cytosol]

1050. Thymidine Transport in via Sodium Symport, periplasmatic (THMDt4pp)
   Sodium [periplasm] + Thymidine [periplasm] → Sodium [cytosol] + Thymidine [cytosol]

1051. beta-glucuronidase reaction product export Tolfenamic Acid 1A, periplasmatic (TLF_A_1Atepp)
   Tolfenamic Acid 1A [cytosol] → Tolfenamic Acid 1A [periplasm]

1052. Tolfenamic Acid 1A diffusion extracellular to periplasm (TLF_A_1Atex)
   Tolfenamic Acid 1A [extracellular space] ⇌ Tolfenamic Acid 1A [periplasm]

1053. beta-glucuronidase reaction product export Tolfenamic Acid 1B, periplasmatic (TLF_A_1Btepp)
   Tolfenamic Acid 1B [cytosol] → Tolfenamic Acid 1B [periplasm]

1054. Tolfenamic Acid 1B diffusion extracellular to periplasm (TLF_A_1Btex)
   Tolfenamic Acid 1B [extracellular space] ⇌ Tolfenamic Acid 1B [periplasm]

1055. beta-glucuronidase reaction product export Tolfenamic Acid 1X, periplasmatic (TLF_A_1Xtepp)
   Tolfenamic Acid 1X [cytosol] → Tolfenamic Acid 1X [periplasm]

1056. Tolfenamic Acid 1X diffusion extracellular to periplasm (TLF_A_1Xtex)
   Tolfenamic Acid 1X [extracellular space] ⇌ Tolfenamic Acid 1X [periplasm]

1057. beta-glucuronidase reaction product export Tolfenamic Acid 2A, periplasmatic (TLF_A_2Atepp)
   Tolfenamic Acid 2A [cytosol] → Tolfenamic Acid 2A [periplasm]

1058. Tolfenamic Acid 2A diffusion extracellular to periplasm (TLF_A_2Atex)
   Tolfenamic Acid 2A [extracellular space] ⇌ Tolfenamic Acid 2A [periplasm]

1059. beta-glucuronidase reaction product export Tolfenamic Acid 2, periplasmatic (TLF_A_2tepp)
   Tolfenamic Acid 2 [cytosol] → Tolfenamic Acid 2 [periplasm]

1060. Tolfenamic Acid 2 diffusion extracellular to periplasm (TLF_A_2tex)
   Tolfenamic Acid 2 [extracellular space] ⇌ Tolfenamic Acid 2 [periplasm]

1061. beta-glucuronidase reaction product export Tolfenamic Acid 3, periplasmatic (TLF_A_3tepp)
   Tolfenamic Acid 3 [cytosol] → Tolfenamic Acid 3 [periplasm]

1062. Tolfenamic Acid 3 diffusion extracellular to periplasm (TLF_A_3tex)
   Tolfenamic Acid 3 [extracellular space] ⇌ Tolfenamic Acid 3 [periplasm]

1063. beta-glucuronidase reaction product export Tolfenamic Acid 4, periplasmatic (TLF_A_4tepp)
   Tolfenamic Acid 4 [cytosol] → Tolfenamic Acid 4 [periplasm]

1064. Tolfenamic Acid 4 diffusion extracellular to periplasm (TLF_A_4tex)
   Tolfenamic Acid 4 [extracellular space] ⇌ Tolfenamic Acid 4 [periplasm]

1065. N-(2-Hydroxymethyl-3-Chlorophenyl)-Anthranilic Acid  diffusion extracellular to periplasm (TLF_A_M1tex)
   N-(2-Hydroxymethyl-3-Chlorophenyl)-Anthranilic Acid [extracellular space] ⇌ N-(2-Hydroxymethyl-3-Chlorophenyl)-Anthranilic Acid [periplasm]

1066. Glucuronate transport in via proton symport N-(2-Hydroxymethyl-3-Chlorophenyl)-Anthranilic Acid, periplasmatic (TLF_A_M1t2pp)
   H+ [periplasm] + N-(2-Hydroxymethyl-3-Chlorophenyl)-Anthranilic Acid [periplasm] → H+ [cytosol] + N-(2-Hydroxymethyl-3-Chlorophenyl)-Anthranilic Acid [cytosol]

1067. N-(2-Hydroxymethyl-3-Chloro-4-Hydroxyphenyl)-Anthranilic Acid  diffusion extracellular to periplasm (TLF_A_M2tex)
   N-(2-Hydroxymethyl-3-Chloro-4-Hydroxyphenyl)-Anthranilic Acid [extracellular space] ⇌ N-(2-Hydroxymethyl-3-Chloro-4-Hydroxyphenyl)-Anthranilic Acid [periplasm]

1068. Glucuronate transport in via proton symport N-(2-Hydroxymethyl-3-Chloro-4-Hydroxyphenyl)-Anthranilic Acid, periplasmatic (TLF_A_M2t2pp)
   H+ [periplasm] + N-(2-Hydroxymethyl-3-Chloro-4-Hydroxyphenyl)-Anthranilic Acid [periplasm] → H+ [cytosol] + N-(2-Hydroxymethyl-3-Chloro-4-Hydroxyphenyl)-Anthranilic Acid [cytosol]

1069. N-(2-Formyl-3-Chlorophenyl) Anthranilic Acid  diffusion extracellular to periplasm (TLF_A_M3tex)
   N-(2-Formyl-3-Chlorophenyl) Anthranilic Acid [extracellular space] ⇌ N-(2-Formyl-3-Chlorophenyl) Anthranilic Acid [periplasm]

1070. Glucuronate transport in via proton symport N-(2-Formyl-3-Chlorophenyl) Anthranilic Acid, periplasmatic (TLF_A_M3t2pp)
   H+ [periplasm] + N-(2-Formyl-3-Chlorophenyl) Anthranilic Acid [periplasm] → H+ [cytosol] + N-(2-Formyl-3-Chlorophenyl) Anthranilic Acid [cytosol]

1071. Tolfenamic Acid M4A diffusion extracellular to periplasm (TLF_A_M4Atex)
   Tolfenamic Acid M4A [extracellular space] ⇌ Tolfenamic Acid M4A [periplasm]

1072. Glucuronate transport in via proton symport Tolfenamic Acid M4A, periplasmatic (TLF_A_M4At2pp)
   H+ [periplasm] + Tolfenamic Acid M4A [periplasm] → H+ [cytosol] + Tolfenamic Acid M4A [cytosol]

1073. N-(2-Methyl-3- Chloro-4-Hydroxyphenyl)-Anthranilic Acid  diffusion extracellular to periplasm (TLF_A_M4tex)
   N-(2-Methyl-3- Chloro-4-Hydroxyphenyl)-Anthranilic Acid [extracellular space] ⇌ N-(2-Methyl-3- Chloro-4-Hydroxyphenyl)-Anthranilic Acid [periplasm]

1074. Glucuronate transport in via proton symport N-(2-Methyl-3- Chloro-4-Hydroxyphenyl)-Anthranilic Acid, periplasmatic (TLF_A_M4t2pp)
   H+ [periplasm] + N-(2-Methyl-3- Chloro-4-Hydroxyphenyl)-Anthranilic Acid [periplasm] → H+ [cytosol] + N-(2-Methyl-3- Chloro-4-Hydroxyphenyl)-Anthranilic Acid [cytosol]

1075. Tolfenamic Acid M5A diffusion extracellular to periplasm (TLF_A_M5Atex)
   Tolfenamic Acid M5A [extracellular space] ⇌ Tolfenamic Acid M5A [periplasm]

1076. Glucuronate transport in via proton symport Tolfenamic Acid M5A, periplasmatic (TLF_A_M5At2pp)
   H+ [periplasm] + Tolfenamic Acid M5A [periplasm] → H+ [cytosol] + Tolfenamic Acid M5A [cytosol]

1077. Tolfenamic Acid M5B diffusion extracellular to periplasm (TLF_A_M5Btex)
   Tolfenamic Acid M5B [extracellular space] ⇌ Tolfenamic Acid M5B [periplasm]

1078. Glucuronate transport in via proton symport Tolfenamic Acid M5B, periplasmatic (TLF_A_M5Bt2pp)
   H+ [periplasm] + Tolfenamic Acid M5B [periplasm] → H+ [cytosol] + Tolfenamic Acid M5B [cytosol]

1079. N-(2-Methyl-3-Chloro-5-Hydroxyphenyl)-Anthranilic Acid  diffusion extracellular to periplasm (TLF_A_M5tex)
   N-(2-Methyl-3-Chloro-5-Hydroxyphenyl)-Anthranilic Acid [extracellular space] ⇌ N-(2-Methyl-3-Chloro-5-Hydroxyphenyl)-Anthranilic Acid [periplasm]

1080. Glucuronate transport in via proton symport N-(2-Methyl-3-Chloro-5-Hydroxyphenyl)-Anthranilic Acid, periplasmatic (TLF_A_M5t2pp)
   H+ [periplasm] + N-(2-Methyl-3-Chloro-5-Hydroxyphenyl)-Anthranilic Acid [periplasm] → H+ [cytosol] + N-(2-Methyl-3-Chloro-5-Hydroxyphenyl)-Anthranilic Acid [cytosol]

1081. beta-glucuronidase reaction product export N-(2-Methyl-3-Chloro-5-Hydroxyphenyl)-Anthranilic Acid, periplasmatic (TLF_A_M5tepp)
   N-(2-Methyl-3-Chloro-5-Hydroxyphenyl)-Anthranilic Acid [cytosol] → N-(2-Methyl-3-Chloro-5-Hydroxyphenyl)-Anthranilic Acid [periplasm]

1082. N-(2-Carboxy-3-Chlorophenyl)-Anthranilic Acid  diffusion extracellular to periplasm (TLF_A_M6tex)
   N-(2-Carboxy-3-Chlorophenyl)-Anthranilic Acid [extracellular space] ⇌ N-(2-Carboxy-3-Chlorophenyl)-Anthranilic Acid [periplasm]

1083. Glucuronate transport in via proton symport N-(2-Carboxy-3-Chlorophenyl)-Anthranilic Acid, periplasmatic (TLF_A_M6t2pp)
   H+ [periplasm] + N-(2-Carboxy-3-Chlorophenyl)-Anthranilic Acid [periplasm] → H+ [cytosol] + N-(2-Carboxy-3-Chlorophenyl)-Anthranilic Acid [cytosol]

1084. N-(2-Methyl-3-Chloro-4-Metoxyphenyl)-Anthranilic Acid  diffusion extracellular to periplasm (TLF_A_M9tex)
   N-(2-Methyl-3-Chloro-4-Metoxyphenyl)-Anthranilic Acid [extracellular space] ⇌ N-(2-Methyl-3-Chloro-4-Metoxyphenyl)-Anthranilic Acid [periplasm]

1085. Glucuronate transport in via proton symport N-(2-Methyl-3-Chloro-4-Metoxyphenyl)-Anthranilic Acid, periplasmatic (TLF_A_M9t2pp)
   H+ [periplasm] + N-(2-Methyl-3-Chloro-4-Metoxyphenyl)-Anthranilic Acid [periplasm] → H+ [cytosol] + N-(2-Methyl-3-Chloro-4-Metoxyphenyl)-Anthranilic Acid [cytosol]

1086. beta-glucuronidase reaction product export Tolfenamic Acid, periplasmatic (TLF_Atepp)
   Tolfenamic Acid [cytosol] → Tolfenamic Acid [periplasm]

1087. Tolfenamic Acid diffusion extracellular to periplasm (TLF_Atex)
   Tolfenamic Acid [extracellular space] ⇌ Tolfenamic Acid [periplasm]

1088. Telmisartan Glucuronide diffusion extracellular to periplasm (TLMS_GLCtex)
   Telmisartan Glucuronide [extracellular space] ⇌ Telmisartan Glucuronide [periplasm]

1089. Glucuronate transport in via proton symport Telmisartan Glucuronide, periplasmatic (TLMS_GLCt2pp)
   H+ [periplasm] + Telmisartan Glucuronide [periplasm] → H+ [cytosol] + Telmisartan Glucuronide [cytosol]

1090. beta-glucuronidase reaction product export Telmisartan, periplasmatic (TLMStepp)
   Telmisartan [cytosol] → Telmisartan [periplasm]

1091. Telmisartan diffusion extracellular to periplasm (TLMStex)
   Telmisartan [extracellular space] ⇌ Telmisartan [periplasm]

1092. beta-glucuronidase reaction product export thiomethyl-conjugate-acetaminophen, periplasmatic (TMACMPtepp)
   thiomethyl-conjugate-acetaminophen [cytosol] → thiomethyl-conjugate-acetaminophen [periplasm]

1093. thiomethyl-conjugate-acetaminophen diffusion extracellular to periplasm (TMACMPtex)
   thiomethyl-conjugate-acetaminophen [extracellular space] ⇌ thiomethyl-conjugate-acetaminophen [periplasm]

1094. Trimethylamine N-oxide diffusion extracellular to periplasm (TMAOtex)
   Trimethylamine N-oxide [extracellular space] ⇌ Trimethylamine N-oxide [periplasm]

1095. trimethylamine diffusion extracellular to periplasm (TMAtex)
   trimethylamine [extracellular space] ⇌ trimethylamine [periplasm]

1096. Tolcapone N-Acetyl Amino Glucuronide diffusion extracellular to periplasm (TOLCP_AC_GLCtex)
   Tolcapone N-Acetyl Amino Glucuronide [extracellular space] ⇌ Tolcapone N-Acetyl Amino Glucuronide [periplasm]

1097. Glucuronate transport in via proton symport Tolcapone N-Acetyl Amino Glucuronide, periplasmatic (TOLCP_AC_GLCt2pp)
   H+ [periplasm] + Tolcapone N-Acetyl Amino Glucuronide [periplasm] → H+ [cytosol] + Tolcapone N-Acetyl Amino Glucuronide [cytosol]

1098. beta-glucuronidase reaction product export Tolcapone N-Acetyl Amino Metabolite, periplasmatic (TOLCP_ACtepp)
   Tolcapone N-Acetyl Amino Metabolite [cytosol] → Tolcapone N-Acetyl Amino Metabolite [periplasm]

1099. Tolcapone N-Acetyl Amino Metabolite diffusion extracellular to periplasm (TOLCP_ACtex)
   Tolcapone N-Acetyl Amino Metabolite [extracellular space] ⇌ Tolcapone N-Acetyl Amino Metabolite [periplasm]

1100. Tolcapone Amine Glucuronide diffusion extracellular to periplasm (TOLCP_AM_GLCtex)
   Tolcapone Amine Glucuronide [extracellular space] ⇌ Tolcapone Amine Glucuronide [periplasm]

1101. Glucuronate transport in via proton symport Tolcapone Amine Glucuronide, periplasmatic (TOLCP_AM_GLCt2pp)
   H+ [periplasm] + Tolcapone Amine Glucuronide [periplasm] → H+ [cytosol] + Tolcapone Amine Glucuronide [cytosol]

1102. beta-glucuronidase reaction product export Tolcapone Amine Derivative, periplasmatic (TOLCP_AMtepp)
   Tolcapone Amine Derivative [cytosol] → Tolcapone Amine Derivative [periplasm]

1103. Tolcapone Amine Derivative diffusion extracellular to periplasm (TOLCP_AMtex)
   Tolcapone Amine Derivative [extracellular space] ⇌ Tolcapone Amine Derivative [periplasm]

1104. Tolcapone 3-Beta-D-Glucuronide diffusion extracellular to periplasm (TOLCP_GLCtex)
   Tolcapone 3-Beta-D-Glucuronide [extracellular space] ⇌ Tolcapone 3-Beta-D-Glucuronide [periplasm]

1105. Glucuronate transport in via proton symport Tolcapone 3-Beta-D-Glucuronide, periplasmatic (TOLCP_GLCt2pp)
   H+ [periplasm] + Tolcapone 3-Beta-D-Glucuronide [periplasm] → H+ [cytosol] + Tolcapone 3-Beta-D-Glucuronide [cytosol]

1106. beta-glucuronidase reaction product export Tolcapone?Ñ?è, periplasmatic (TOLCPtepp)
   Tolcapone [cytosol] → Tolcapone [periplasm]

1107. Tolcapone?Ñ?è diffusion extracellular to periplasm (TOLCPtex)
   Tolcapone [extracellular space] ⇌ Tolcapone [periplasm]

1108. beta-glucuronidase reaction product export Tempol Hydroxylamine, periplasmatic (TPNOHtepp)
   Tempol Hydroxylamine [cytosol] → Tempol Hydroxylamine [periplasm]

1109. Tempol Hydroxylamine diffusion extracellular to periplasm (TPNOHtex)
   Tempol Hydroxylamine [extracellular space] ⇌ Tempol Hydroxylamine [periplasm]

1110. Tempol 1-O-Glucuronide And 4-O-Glucoside diffusion extracellular to periplasm (TPNO_1GLC_4Gtex)
   Tempol 1-O-Glucuronide And 4-O-Glucoside [extracellular space] ⇌ Tempol 1-O-Glucuronide And 4-O-Glucoside [periplasm]

1111. Glucuronate transport in via proton symport Tempol 1-O-Glucuronide And 4-O-Glucoside, periplasmatic (TPNO_1GLC_4Gt2pp)
   H+ [periplasm] + Tempol 1-O-Glucuronide And 4-O-Glucoside [periplasm] → H+ [cytosol] + Tempol 1-O-Glucuronide And 4-O-Glucoside [cytosol]

1112. Tempol 4-O-Glucuronide diffusion extracellular to periplasm (TPNO_4GLCtex)
   Tempol 4-O-Glucuronide [extracellular space] ⇌ Tempol 4-O-Glucuronide [periplasm]

1113. Glucuronate transport in via proton symport Tempol 4-O-Glucuronide, periplasmatic (TPNO_4GLCt2pp)
   H+ [periplasm] + Tempol 4-O-Glucuronide [periplasm] → H+ [cytosol] + Tempol 4-O-Glucuronide [cytosol]

1114. beta-glucuronidase reaction product export Tempol 4-O-Glucoside, periplasmatic (TPNO_4Gtepp)
   Tempol 4-O-Glucoside [cytosol] → Tempol 4-O-Glucoside [periplasm]

1115. Tempol 4-O-Glucoside diffusion extracellular to periplasm (TPNO_4Gtex)
   Tempol 4-O-Glucoside [extracellular space] ⇌ Tempol 4-O-Glucoside [periplasm]

1116. Trehalose diffusion extracellular to periplasm (TREtex)
   Trehalose [extracellular space] ⇌ Trehalose [periplasm]

1117. trehalose transport via PEP:Pyr PTS, periplasmatic (TREptspp), EC 2.7.1.69
   Phosphoenolpyruvate [cytosol] + Trehalose [periplasm] → Pyruvate [cytosol] + alpha,alpha-Trehalose 6-phosphate [cytosol]

1118. L-tryptophan diffusion extracellular to periplasm (TRP_Ltex)
   L-tryptophan [extracellular space] ⇌ L-tryptophan [periplasm]

1119. L-tryptophan reversible transport via proton symport, periplasmatic (TRPt2rpp)
   H+ [periplasm] + L-tryptophan [periplasm] ⇌ H+ [cytosol] + L-tryptophan [cytosol]

1120. thiomethyl-sulphoxide-acetaminophen-glucuronide diffusion extracellular to periplasm (TSACMGLUCtex)
   thiomethyl-sulphoxide-acetaminophen-glucuronide [extracellular space] ⇌ thiomethyl-sulphoxide-acetaminophen-glucuronide [periplasm]

1121. Glucuronate transport in via proton symport thiomethyl-sulphoxide-acetaminophen-glucuronide, periplasmatic (TSACMGLUCt2pp)
   H+ [periplasm] + thiomethyl-sulphoxide-acetaminophen-glucuronide [periplasm] → H+ [cytosol] + thiomethyl-sulphoxide-acetaminophen-glucuronide [cytosol]

1122. thiosulfate(2-) diffusion extracellular to periplasm (TSULtex)
   thiosulfate(2-) [extracellular space] ⇌ thiosulfate(2-) [periplasm]

1123. thiosulfate transport via ABC system, periplasmatic (TSULabcpp), EC 3.6.3.25
   ATP [cytosol] + H2O [cytosol] + thiosulfate(2-) [periplasm] → ADP [cytosol] + H+ [cytosol] + phosphate [cytosol] + thiosulfate(2-) [cytosol]

1124. tetradecanoate (n-C14:0) diffusion extracellular to periplasm (TTDCAtex)
   tetradecanoate (n-C14:0) [extracellular space] ⇌ tetradecanoate (n-C14:0) [periplasm]

1125. Tetradecanoate transport via proton symport, periplasmatic (TTDCAt2pp)
   H+ [periplasm] + tetradecanoate (n-C14:0) [periplasm] → H+ [cytosol] + tetradecanoate (n-C14:0) [cytosol]

1126. L-tyrosine diffusion extracellular to periplasm (TYR_Ltex)
   L-tyrosine [extracellular space] ⇌ L-tyrosine [periplasm]

1127. L-tyrosine reversible transport via proton symport, periplasmatic (TYRt2rpp)
   H+ [periplasm] + L-tyrosine [periplasm] ⇌ H+ [cytosol] + L-tyrosine [cytosol]

1128. uracil diffusion extracellular to periplasm (URAtex)
   uracil [extracellular space] ⇌ uracil [periplasm]

1129. uracil transport in via proton symport, periplasmatic (URAt2pp)
   H+ [periplasm] + uracil [periplasm] → H+ [cytosol] + uracil [cytosol]

1130. Uridine diffusion extracellular to periplasm (URItex)
   Uridine [extracellular space] ⇌ Uridine [periplasm]

1131. Uridine Transport in via Proton Symport Reversible, periplasmatic (URIt2rpp)
   H+ [periplasm] + Uridine [periplasm] ⇌ H+ [cytosol] + Uridine [cytosol]

1132. Uridine Transport in via Sodium Symport, periplasmatic (URIt4pp)
   Sodium [periplasm] + Uridine [periplasm] → Sodium [cytosol] + Uridine [cytosol]

1133. L-valine diffusion extracellular to periplasm (VAL_Ltex)
   L-valine [extracellular space] ⇌ L-valine [periplasm]

1134. L-valine transport via ABC system, periplasmatic (VALabcpp)
   ATP [cytosol] + H2O [cytosol] + L-valine [periplasm] → ADP [cytosol] + H+ [cytosol] + phosphate [cytosol] + L-valine [cytosol]

1135. L-valine reversible transport via proton symport, periplasmatic (VALt2rpp)
   H+ [periplasm] + L-valine [periplasm] ⇌ H+ [cytosol] + L-valine [cytosol]

1136. Xanthine diffusion extracellular to periplasm (XANtex)
   Xanthine [extracellular space] ⇌ Xanthine [periplasm]

1137. xanthine transport in via proton symport, periplasmatic (XANt2pp)
   H+ [periplasm] + Xanthine [periplasm] → H+ [cytosol] + Xanthine [cytosol]

1138. xanthosine diffusion extracellular to periplasm (XTSNtex)
   xanthosine [extracellular space] ⇌ xanthosine [periplasm]

1139. Xanthosine transport via proton symport (periplasm), periplasmatic (XTSNt2rpp)
   H+ [periplasm] + xanthosine [periplasm] ⇌ H+ [cytosol] + xanthosine [cytosol]

1140. aldehydo-D-xylose diffusion extracellular to periplasm (XYL_Dtex)
   aldehydo-D-xylose [extracellular space] ⇌ aldehydo-D-xylose [periplasm]

1141. D-xylose transport via ABC system, periplasmatic (XYLabcpp)
   ATP [cytosol] + H2O [cytosol] + aldehydo-D-xylose [periplasm] → ADP [cytosol] + H+ [cytosol] + phosphate [cytosol] + aldehydo-D-xylose [cytosol]

1142. D-Xylose Reversible Transport, periplasmatic (XYLtpp)
   aldehydo-D-xylose [periplasm] ⇌ aldehydo-D-xylose [cytosol]

1143. Zinc diffusion extracellular to periplasm (ZN2tex)
   Zinc [extracellular space] ⇌ Zinc [periplasm]

1144. zinc transport via ABC system, periplasmatic (ZNabcpp), EC 3.6.3.5
   ATP [cytosol] + H2O [cytosol] + Zinc [periplasm] → ADP [cytosol] + H+ [cytosol] + phosphate [cytosol] + Zinc [cytosol]